A KEGG organism pathway
Organism: Ectopseudomonas mendocina NK-01 (Prokaryotes > Bacteria > other Gammaproteobacteria > Ectopseudomonas)
Derived from the reference map by orthology, which does not show that the pathway is active here.

[Genes]
MDS_1099: putative phage-related membrane protein [K10954]
MDS_2609: zonular occludens toxin [K10954]
MDS_3185: zonular occludens toxin [K10954]

This pathway is Vibrio cholerae infection - Ectopseudomonas mendocina NK-01.
KEGG pathway pmk05110
Class: Human Diseases > Infectious disease: bacterial
